Path2Models BMID000000140861: Alanine, aspartate and glutamate metabolism
Organism: Synechocystis sp. PCC 6803 substr. GT-I
31 reactions and 53 genes.
The model assigns no subsystems; reactions are grouped by the KEGG pathway of their KEGG reaction, so a group may be only a fragment of its pathway. Arrows are two-way because the pipeline did not curate directions.

1. 5-phosphoribosylamine:diphosphate phospho-alpha-D-ribosyltransferase (glutamate-amidating), EC 2.4.2.14
   H2O + L-glutamine zwitterion + 5-phosphoribosyl diphosphate ⇌ diphosphate(3-) + 5-phosphonato-D-ribosylaminium(1-) + L-glutamate  (intracellular)
   Genes: SYNGTI_2167 or MetaCyc_GJOT_2201_MONOMER

2. hydrogen-carbonate:L-glutamine amido-ligase (ADP-forming, carbamate-phosphorylating), EC 6.3.5.5
   H2O + 2 ATP + L-glutamine zwitterion + bicarbonate ⇌ 2 H(+) + carbamoyl phosphate(2-) + 2 ADP + L-glutamate + phosphate  (intracellular)
   Genes: SYNGTI_0334 or SYNGTI_2439 or SYNGTI_2990 or MetaCyc_GJOT_339_MONOMER or MetaCyc_GJOT_2482_MONOMER or MetaCyc_GJOT_3045_MONOMER

3. carbamoyl-phosphate:L-aspartate carbamoyltransferase, EC 2.1.3.2
   H(+) + N-carbamoyl-L-aspartate(2-) + phosphate ⇌ carbamoyl phosphate(2-) + L-aspartate(1-)  (intracellular)
   Genes: SYNGTI_1677 or MetaCyc_GJOT_1699_MONOMER

4. IMP:L-aspartate ligase (GDP-forming), EC 6.3.4.4
   H(+) + IMP(2-) + L-aspartate(1-) + GTP ⇌ 2 H(+) + GDP(2-) + N(6)-(1,2-dicarboxylatoethyl)-AMP(4-) + phosphate  (intracellular)
   Genes: SYNGTI_0744 or MetaCyc_GJOT_752_MONOMER

5. N6-(1,2-dicarboxyethyl)AMP AMP-lyase (fumarate-forming), EC 4.3.2.2
   AMP + fumarate(2-) ⇌ N(6)-(1,2-dicarboxylatoethyl)-AMP(4-)  (intracellular)
   Genes: SYNGTI_1909 or MetaCyc_GJOT_1936_MONOMER

6. N-Acetyl-L-aspartate amidohydrolase, EC 3.5.1.15
   H2O + N-acetyl-L-aspartate(2-) ⇌ acetate + L-aspartate(1-)  (intracellular)
   Genes: SYNGTI_0663 or MetaCyc_GJOT_671_MONOMER

7. L-Asparagine amidohydrolase, EC 3.5.1.1, 3.5.1.38, 3.5.5.4
   NH4(+) + L-aspartate(1-) ⇌ L-asparagine zwitterion + H2O  (intracellular)
   Genes: SYNGTI_1908 or SYNGTI_2661 or MetaCyc_GJOT_1935_MONOMER

8. L-aspartate:ammonia ligase (AMP-forming), EC 6.3.1.1, 6.3.5.4
   H(+) + diphosphate(3-) + AMP + L-asparagine zwitterion ⇌ NH4(+) + ATP + L-aspartate(1-)  (intracellular)
   Genes: SYNGTI_1908 or SYNGTI_2661

9. L-Aspartic acid:oxygen oxidoreductase (deaminating), EC 1.4.3.15, 1.4.3.16, 1.4.3.2
   H2O + dioxygen + L-aspartate(1-) ⇌ NH4(+) + hydrogen peroxide + oxaloacetate  (intracellular)
   Genes: SYNGTI_2964

10. L-Alanine:NAD+ oxidoreductase (deaminating), EC 1.4.1.1
   H2O + L-alanine zwitterion + NAD(+) ⇌ H(+) + NADH(2-) + NH4(+) + pyruvate  (intracellular)
   Genes: SYNGTI_0214 or MetaCyc_GJOT_215_MONOMER

11. Succinate-semialdehyde:NAD+ oxidoreductase, EC 1.2.1.16, 1.2.1.24
   2 H(+) + NADH(2-) + succinate(2-) ⇌ 4-oxobutanoate + H2O + NAD(+)  (intracellular)
   Genes: SYNGTI_2125

12. L-glutamate:NAD+ oxidoreductase (transaminating), EC 1.4.1.14
   H(+) + NADH(2-) + 2-oxoglutarate + L-glutamine zwitterion ⇌ NAD(+) + 2 L-glutamate  (intracellular)
   Genes: SYNGTI_0201 or SYNGTI_2296 or SYNGTI_2792 or MetaCyc_GJOT_202_MONOMER or MetaCyc_GJOT_448_MONOMER

13. L-Aspartate:2-oxoglutarate aminotransferase, EC 2.6.1.1
   oxaloacetate + L-glutamate ⇌ 2-oxoglutarate + L-aspartate(1-)  (intracellular)
   Genes: SYNGTI_2296 or MetaCyc_GJOT_303_MONOMER or MetaCyc_GJOT_2279_MONOMER or MetaCyc_GJOT_2337_MONOMER or MetaCyc_GJOT_2879_MONOMER

14. L-Glutamate:NADP+ oxidoreductase (transaminating), EC 1.4.1.13
   H(+) + 2-oxoglutarate + L-glutamine zwitterion + NADPH ⇌ NADP(+) + 2 L-glutamate  (intracellular)
   Genes: SYNGTI_0201 or SYNGTI_2296 or SYNGTI_2792 or MetaCyc_GJOT_448_MONOMER

15. L-Glutamate:NADP+ oxidoreductase (deaminating), EC 1.4.1.13, 1.4.1.2, 1.4.1.3, 1.4.1.4
   H2O + NADP(+) + L-glutamate ⇌ H(+) + NH4(+) + 2-oxoglutarate + NADPH  (intracellular)
   Genes: SYNGTI_2792 or SYNGTI_0201 or SYNGTI_2296 or MetaCyc_GJOT_448_MONOMER or MetaCyc_GJOT_2839_MONOMER

16. L-glutamate:NAD+ oxidoreductase (deaminating), EC 1.4.1.2, 1.4.1.3, 1.4.1.4
   H2O + NAD(+) + L-glutamate ⇌ H(+) + NADH(2-) + NH4(+) + 2-oxoglutarate  (intracellular)
   Genes: SYNGTI_2792 or SYNGTI_0201 or SYNGTI_2296 or MetaCyc_GJOT_2839_MONOMER

17. L-Alanine:2-oxoglutarate aminotransferase, EC 2.6.1.2
   pyruvate + L-glutamate ⇌ 2-oxoglutarate + L-alanine zwitterion  (intracellular)
   Genes: SYNGTI_0214 or SYNGTI_2296

18. 4-aminobutanoate:2-oxoglutarate aminotransferase, EC 2.6.1.19
   4-oxobutanoate + L-glutamate ⇌ 4-aminobutanoate + 2-oxoglutarate  (intracellular)
   Genes: MetaCyc_GJOT_591_MONOMER

19. L-glutamate 1-carboxy-lyase (4-aminobutanoate-forming), EC 4.1.1.15, 4.1.1.19
   H(+) + L-glutamate ⇌ CO(2) + 4-aminobutanoate  (intracellular)
   Genes: SYNGTI_0488 or MetaCyc_GJOT_494_MONOMER

20. Carbon-dioxide:ammonia ligase (ADP-forming,carbamate-phosphorylating), EC 6.3.4.16
   3 H(+) + carbamoyl phosphate(2-) + 2 ADP + phosphate ⇌ CO(2) + NH4(+) + H2O + 2 ATP  (intracellular)
   Genes: SYNGTI_3146

21. L-Glutamate:ammonia ligase (ADP-forming), EC 6.3.1.2
   H(+) + L-glutamine zwitterion + ADP + phosphate ⇌ NH4(+) + ATP + L-glutamate  (intracellular)
   Genes: SYNGTI_0479 or SYNGTI_1938 or SYNGTI_1391 or MetaCyc_GJOT_485_MONOMER or MetaCyc_GJOT_1965_MONOMER

22. L-Glutamine amidohydrolase, EC 1.4.1.13, 1.4.7.1, 3.5.1.2, 3.5.1.38, 4.3.3.6, 6.3.5.4, 6.3.5.5
   H2O + L-glutamine zwitterion ⇌ NH4(+) + L-glutamate  (intracellular)
   Genes: SYNGTI_1391 or SYNGTI_0479 or SYNGTI_1938 or MetaCyc_GJOT_448_MONOMER or MetaCyc_GJOT_3043_MONOMER or MetaCyc_GJOT_339_MONOMER or MetaCyc_GJOT_1407_MONOMER or MetaCyc_GJOT_2482_MONOMER or MetaCyc_GJOT_3045_MONOMER

23. (S)-1-pyrroline-5-carboxylate:NAD+ oxidoreductase, EC 1.5.1.-, 1.5.1.12
   2 H2O + (S)-1-pyrroline-5-carboxylate + NAD(+) ⇌ H(+) + NADH(2-) + L-glutamate  (intracellular)
   Genes: SYNGTI_1794

24. (S)-1-pyrroline-5-carboxylate:NADP+ oxidoreductase, EC 1.5.1.12
   2 H2O + (S)-1-pyrroline-5-carboxylate + NADP(+) ⇌ H(+) + NADPH + L-glutamate  (intracellular)
   Genes: SYNGTI_1794 or MetaCyc_GJOT_1817_MONOMER

25. L-glutamine:D-fructose-6-phosphate isomerase (deaminating), EC 2.6.1.16
   L-glutamine zwitterion + beta-D-fructofuranose 6-phosphate(2-) ⇌ 2-ammonio-2-deoxy-D-glucopyranose 6-phosphate(1-) + L-glutamate  (intracellular)
   Genes: SYNGTI_0151 or MetaCyc_GJOT_151_MONOMER

26. L-aspartate:L-glutamine amido-ligase (AMP-forming), EC 6.3.5.4
   H2O + ATP + L-glutamine zwitterion + L-aspartate(1-) ⇌ H(+) + diphosphate(3-) + AMP + L-asparagine zwitterion + L-glutamate  (intracellular)
   Genes: SYNGTI_1908 or SYNGTI_2661 or SYNGTI_0201

27. L-Citrulline:L-aspartate ligase (AMP-forming), EC 6.3.4.5
   H(+) + diphosphate(3-) + AMP + (N(omega)-L-arginino)succinate(1-) ⇌ L-citrulline zwitterion + ATP + L-aspartate(1-)  (intracellular)
   Genes: SYNGTI_3134 or MetaCyc_GJOT_3192_MONOMER

28. L-alanine:oxaloacetate aminotransferase, EC 2.6.1.12
   pyruvate + L-aspartate(1-) ⇌ L-alanine zwitterion + oxaloacetate  (intracellular)
   Genes: SYNGTI_0214

29. L-Alanine:glyoxylate aminotransferase, EC 2.6.1.44
   pyruvate + glycine ⇌ L-alanine zwitterion + glyoxylate  (intracellular)
   Genes: SYNGTI_0214

30. Succinate-semialdehyde:NADP+ oxidoreductase, EC 1.2.1.16, 1.2.1.79
   2 H(+) + succinate(2-) + NADPH ⇌ 4-oxobutanoate + H2O + NADP(+)  (intracellular)
   Genes: SYNGTI_2125 or MetaCyc_GJOT_2157_MONOMER

31. 2-(Nomega-L-arginino)succinate arginine-lyase (fumarate-forming), EC 4.3.2.1
   L-argininium(1+) + fumarate(2-) ⇌ (N(omega)-L-arginino)succinate(1-)  (intracellular)
   Genes: SYNGTI_0709 or MetaCyc_GJOT_717_MONOMER

Genes: SYNGTI_2167, MetaCyc_GJOT_2201_MONOMER, SYNGTI_1909, MetaCyc_GJOT_1936_MONOMER, SYNGTI_0744, MetaCyc_GJOT_752_MONOMER, SYNGTI_0334, SYNGTI_2439, SYNGTI_2990, MetaCyc_GJOT_339_MONOMER, MetaCyc_GJOT_2482_MONOMER, MetaCyc_GJOT_3045_MONOMER, SYNGTI_1677, MetaCyc_GJOT_1699_MONOMER, SYNGTI_0663, MetaCyc_GJOT_671_MONOMER, SYNGTI_1908, SYNGTI_2661, MetaCyc_GJOT_1935_MONOMER, SYNGTI_2964, SYNGTI_2296, MetaCyc_GJOT_303_MONOMER, MetaCyc_GJOT_2279_MONOMER, MetaCyc_GJOT_2337_MONOMER, MetaCyc_GJOT_2879_MONOMER, SYNGTI_3134, MetaCyc_GJOT_3192_MONOMER, SYNGTI_0709, MetaCyc_GJOT_717_MONOMER, SYNGTI_0214, MetaCyc_GJOT_215_MONOMER, SYNGTI_2125, MetaCyc_GJOT_2157_MONOMER, SYNGTI_0201, SYNGTI_2792, MetaCyc_GJOT_448_MONOMER, MetaCyc_GJOT_202_MONOMER, MetaCyc_GJOT_2839_MONOMER, SYNGTI_0488, MetaCyc_GJOT_494_MONOMER, SYNGTI_0479, SYNGTI_1938, SYNGTI_1391, MetaCyc_GJOT_485_MONOMER, MetaCyc_GJOT_1965_MONOMER, MetaCyc_GJOT_3043_MONOMER, MetaCyc_GJOT_1407_MONOMER, SYNGTI_1794, MetaCyc_GJOT_1817_MONOMER, SYNGTI_0151, MetaCyc_GJOT_151_MONOMER, SYNGTI_3146, MetaCyc_GJOT_591_MONOMER